EXC-STARCH-N27 in an organism or community that the file does not name
Subsystem of L_lactis_NZ9000 (DriesClose/Validation-PaRMMoSaHN), a genome-scale metabolic model of an organism or community that the file does not name. It holds 8 reactions and 23 genes.

1. ATP phosphohydrolase (protein-secreting), EC 7.1.2.2, 3.6.3.14
   H2O + ATP -> Phosphate + H+ + ADP  (cytosol)
   Genes: (KDHFCO_10065 and KDHFCO_10075) or KDHFCO_01420 or KDHFCO_01425 or KDHFCO_01725 or KDHFCO_01730 or KDHFCO_06260 or KDHFCO_06265 or KDHFCO_06510 or KDHFCO_08035 or KDHFCO_08250 or KDHFCO_08415 or KDHFCO_09605 or KDHFCO_09810 or KDHFCO_09815 or KDHFCO_10050 or KDHFCO_10265

2. ATP phosphohydrolase (disaccharide-importing), EC 3.6.3.18, 7.5.2.2
   H2O [cytosol] + ATP [cytosol] + Amylotriose [extracellular space] -> Phosphate [cytosol] + H+ [cytosol] + ADP [cytosol] + Amylotriose [cytosol]
   Genes: KDHFCO_02320

3. alpha-amylase, EC 3.2.1.1
   Starch <-> Dextrin  (cytosol)
   Genes: KDHFCO_03915 or KDHFCO_03925 or KDHFCO_03930

4. alpha or beta glcosidase (acting on maltotridecaose), EC 3.2.1.1
   Maltotridecaose-e0 + 6 H2O -> D-Glucose + 6 Maltose  (extracellular space)
   Genes: KDHFCO_03915 or KDHFCO_03925 or KDHFCO_03930

5. Maltose-ABC transport, EC 3.6.3.18, 3.6.3.19, 3.A.1.1.-
   H2O [cytosol] + ATP [cytosol] + Maltose [extracellular space] -> Phosphate [cytosol] + H+ [cytosol] + Maltose [cytosol] + ADP [cytosol]
   Genes: KDHFCO_02320 or KDHFCO_06960 or KDHFCO_07605

6. alpha or beta glcosidase (acting on maltooctaose), EC 3.2.1.1
   3 H2O + Maltooctaose-e0 -> 4 Maltose  (extracellular space)
   Genes: KDHFCO_03915 or KDHFCO_03925 or KDHFCO_03930

7. alpha or beta glcosidase (acting on maltohexose), EC 3.2.1.1
   2 H2O + Maltohexaose-e0 -> 3 Maltose  (extracellular space)
   Genes: KDHFCO_03915 or KDHFCO_03925 or KDHFCO_03930

8. alpha or beta glcosidase (acting on maltoundecaose), EC 3.2.1.1
   5 H2O + Maltoundecaose-e0 -> D-Glucose + 5 Maltose  (extracellular space)
   Genes: KDHFCO_03915 or KDHFCO_03925 or KDHFCO_03930

Genes: KDHFCO_10065, KDHFCO_10075, KDHFCO_01420, KDHFCO_01425, KDHFCO_01725, KDHFCO_01730, KDHFCO_06260, KDHFCO_06265, KDHFCO_06510, KDHFCO_08035, KDHFCO_08250, KDHFCO_08415, KDHFCO_09605, KDHFCO_09810, KDHFCO_09815, KDHFCO_10050, KDHFCO_10265, KDHFCO_02320, KDHFCO_06960, KDHFCO_07605, KDHFCO_03915, KDHFCO_03925, KDHFCO_03930